folate transformations I in Acutalibacter muris
Subsystem of KB18 (AGStecher/OMM12-Resource), a genome-scale metabolic model of Acutalibacter muris. It holds 7 reactions and 4 genes.

- Homocysteine + 5-Methyltetrahydrofolate -> L-Methionine + Tetrahydrofolate in the cytosol. 5-Methyltetrahydrofolate:L-homocysteine S-methyltransferase (EC 2.1.1.13), encoded by QQR30056_1.
- ATP + Formate + Tetrahydrofolate -> ADP + Phosphate + 10-Formyltetrahydrofolate in the cytosol. Formate:tetrahydrofolate ligase (ADP-forming) (EC 6.3.4.3), encoded by QQR30298_1.
- H2O + 5-10-Methenyltetrahydrofolate <-> H+ + 10-Formyltetrahydrofolate in the cytosol. 5,10-Methenyltetrahydrofolate 5-hydrolase(decyclizing) (EC 3.5.4.9), encoded by QQR30290_1.
- H2O + Glycine + 5-10-Methylenetetrahydrofolate <-> L-Serine + Tetrahydrofolate in the cytosol. 5,10-Methylenetetrahydrofolate:glycine hydroxymethyltransferase (EC 2.1.2.1), encoded by QQR29300_1.
- L-Serine + H4MPT -> H2O + Glycine + 5,10-Methylenetetrahydromethanopterin in the cytosol. 5,10-methylenetetrahydromethanopterin:glycine hydroxymethyltransferase (EC 2.1.2.1), encoded by QQR29300_1. Closed in the default model.
- NADP + 5-10-Methylenetetrahydrofolate <-> NADPH + 5-10-Methenyltetrahydrofolate in the cytosol. 5,10-methylenetetrahydrofolate:NADP+ oxidoreductase (EC 1.5.1.5), encoded by QQR30290_1.
- 5-Methyltetrahydropteroyltri-L-glutamate + Selenohomocysteine <-> Tetrahydropteroyltri-L-glutamate + Selenomethionine in the cytosol. 5-methyltetrahydropteroyltri-L-glutamate:L-selenohomocysteine Se-methyltransferase (EC 2.1.1.13), encoded by QQR30056_1.